Starch and sucrose metabolism in Gardnerella sp. KA00735
Subsystem of 1973156.3 (emmamglass/bacterialvaginosis_interactions), a genome-scale metabolic model of Gardnerella sp. KA00735. It holds 9 reactions and 13 genes.
The model file names no subsystems; reactions are grouped by the subsystem or pathway that their identifiers have in BiGG, VMH, KEGG or MetaCyc, so a group may be only a fragment of its pathway.
Gene identifiers with a prefix, such as psn:Pedsa_0519, appear to be sequence matches in KEGG and can belong to other species.

1. maltose glucohydrolase (rxn32595_c), EC 3.2.1.20
   Maltose + H2O <-> 2 ALPHA-D-GLUCOSE  (cytosol)
   Genes: psn:Pedsa_0519

2. R06088 (rxn28256_c), EC 3.2.1.20, 3.2.1.26, 3.2.1.48
   H2O + Sucrose <-> FRUCTOSE + ALPHA-D-GLUCOSE  (cytosol)
   Genes: psn:Pedsa_0519

3. Isomaltose 6-alpha-D-glucanohydrolase (rxn15233_c), EC 3.2.1.10
   Brachiose + H2O <-> beta-D-Glucose + ALPHA-D-GLUCOSE  (cytosol)
   Genes: gva:HMPREF0424_1332

4. Cellobiose Glucohydrolase (rxn33580_c), EC 3.2.1.21
   CELB + H2O <-> 2 beta-D-Glucose  (cytosol)
   Genes: now:GBF35_11770

5. Hexokinase (rxn38344_c), EC 2.7.1.1, 2.7.1.4
   ATP + FRUCTOSE <-> ADP + H+ + 6-O-phosphonato-beta-D-fructofuranose  (cytosol)
   Genes: gvh:HMPREF9231_0350

6. 1,4-alpha-D-Glucan:orthophosphate alpha-D-glucosyltransferase (rxn31426_c), EC 2.4.1.1
   Glucose-1-phosphate + Amylose <-> Starch + Phosphate  (cytosol)
   Genes: gvh:HMPREF9231_0306 or gva:HMPREF0424_0023 or gva:HMPREF0424_1298 or gva:HMPREF0424_0610 or gvg:HMPREF0421_21227 or gva:HMPREF0424_1299 or gvg:HMPREF0421_21288

7. Maltose alpha-D-glucosylmutase (rxn15226_c), EC 5.4.99.16
   Maltose <-> TRHL  (cytosol)
   Genes: gvg:HMPREF0421_20243

8. beta-D-Glucose 1-phosphate 1,6-phosphomutase (rxn01967_c), EC 5.4.2.6
   beta-D-Glucose 1-phosphate <-> beta-D-Glucose 6-phosphate  (cytosol)
   Genes: mhz:Metho_1765

9. D-Glucoside glucohydrolase (rxn06403_c), EC 3.2.1.21
   D-Glucoside + H2O <-> ROH + D-Glucose  (cytosol)
   Genes: now:GBF35_11770

Genes: psn:Pedsa_0519, gvh:HMPREF9231_0306, gva:HMPREF0424_0023, gva:HMPREF0424_1298, gva:HMPREF0424_0610, gvg:HMPREF0421_21227, gva:HMPREF0424_1299, gvg:HMPREF0421_21288, gvg:HMPREF0421_20243, gva:HMPREF0424_1332, mhz:Metho_1765, now:GBF35_11770, gvh:HMPREF9231_0350